One subsystem of 1144317.0 (lanl/friendlyNets), a genome-scale metabolic model of Acidovorax sp. CF316: 6 reactions and 7 genes.
The model file names no subsystems; reactions are grouped by the subsystem or pathway that their identifiers have in BiGG, VMH, KEGG or MetaCyc, so a group may be only a fragment of its pathway.

- D-Tagatose 6-phosphate + ATP => D-Tagatose 1,6-biphosphate + ADP + H+ in the cytosol. ATP:D-tagatose-6-phosphate 1-phosphotransferase (EC 2.7.1.11, 2.7.1.144, 2.7.1.56), encoded by EJE53893.1.
- D-Galactonate => 2-Dehydro-3-deoxy-D-galactonate + H2O in the cytosol. D-Galactonate hydro-lyase (EC 4.2.1.6), encoded by EJE50287.1.
- ATP + 2-Dehydro-3-deoxy-D-galactonate => 2-Dehydro-3-deoxy-D-galactonate 6-phosphate + ADP + H+ in the cytosol. ATP:2-dehydro-3-deoxy-galactonokinase (EC 2.7.1.178, 2.7.1.58), encoded by EJE50289.1.
- 2-Dehydro-3-deoxy-D-galactonate 6-phosphate <=> Pyruvate + Glyceraldehyde3-phosphate in the cytosol. 2-dehydro-3-deoxy-D-galactonate-6-phosphate D-glyceraldehyde-3-phosphate-lyase (pyruvate-forming) (EC 4.1.2.21, 4.1.2.55), encoded by EJE50288.1.
- UDP-glucose <=> UDP-galactose in the cytosol. UDPglucose 4-epimerase (EC 5.1.3.2), encoded by EJE50314.1 or EJE50936.1.
- Dulcose + Protein N-pros-phosphohistidine <=> Protein histidine + Galactitol 1-phosphate in the cytosol. Protein-N(pai)-phosphohistidine:sugar N(pai)-phosphotransferase (EC 2.7.1.69), encoded by EJE55009.1.

Subsystem: Galactose metabolism